One subsystem of Lactobacillus rhamnosus HN001 (Tjmoutinho/Lactobacillus), a genome-scale metabolic model of Lacticaseibacillus rhamnosus HN001: 6 reactions and 7 genes.
The model file names no subsystems; reactions are grouped by the subsystem or pathway that their identifiers have in BiGG, VMH, KEGG or MetaCyc, so a group may be only a fragment of its pathway.

1. 1D-myo-Inositol 1-phosphate phosphohydrolase, EC 3.1.3.25
   H2O + Inositol 1-phosphate => Phosphate + L-Inositol  (cytosol)
   Genes: 486408_._6_._peg_._1307

2. ATP:1D-myo-inositol-1,3,4,6-tetrakisphosphate 5-phosphotransferase, EC 2.7.1.140
   ATP + Inositol 1,3,4,6-tetrakisphosphate <=> ADP + Inositol 1,3,4,5,6-pentakisphosphate  (cytosol)
   Genes: 486408_._6_._peg_._2355 or 486408_._6_._peg_._2627 or 486408_._6_._peg_._97

3. 1D-myo-Inositol 4-phosphate phosphohydrolase, EC 3.1.3.25
   H2O + Inositol 4-phosphate => Phosphate + L-Inositol  (cytosol)
   Genes: 486408_._6_._peg_._1307

4. 2,4,6/3,5-Pentahydroxycyclohexanone hydro-lyase, EC 4.2.1.44
   2-Inosose => H2O + DKDI  (cytosol)
   Genes: 486408_._6_._peg_._1065

5. 3D-(3,5/4)-Trihydroxycyclohexane-1,2-dione acylhydrolase (decyclizing), EC 3.7.1.-, 3.7.1.22
   H2O + DKDI => H+ + 5-Deoxy glucuronic acid  (cytosol)
   Genes: 486408_._6_._peg_._1062

6. 5-Deoxy-glucuranate isomerase, EC 5.3.1.-
   5-Deoxy glucuronic acid <=> DKH  (cytosol)
   Genes: 486408_._6_._peg_._1060

Genes: 486408_._6_._peg_._1307, 486408_._6_._peg_._2355, 486408_._6_._peg_._2627, 486408_._6_._peg_._97, 486408_._6_._peg_._1060, 486408_._6_._peg_._1065, 486408_._6_._peg_._1062

Subsystem: Inositol phosphate metabolism